A KEGG organism pathway
Organism: Actinomyces sp. 432 (Prokaryotes > Bacteria > Actinomycetota > Actinomyces)
Genes are placed on KEGG's reference pathway by orthology. The organism may not use every step.
Only part of this genome's gene assignments is listed here.

Reaction sequence 1 (genes listed for only part of it)
(1) GTP => 2,5-Diamino-6-(5-phospho-D-ribosylamino)pyrimidin-4(3H)-one. Reaction R00425.
(2) 2,5-Diamino-6-(5-phospho-D-ribosylamino)pyrimidin-4(3H)-one => 5-Amino-6-(5'-phosphoribosylamino)uracil. 2,5-Diamino-6-(5-phospho-D-ribosylamino)pyrimidin-4(3H)-one + H2O <=> 5-Amino-6-(5'-phosphoribosylamino)uracil + Ammonia (R03459, EC 3.5.4.26). Catalysed by diaminohydroxyphosphoribosylaminopyrimidine deaminase / 5-amino-6-(5-phosphoribosylamino)uracil reductase: ribD (CWT12_07295).
(3) 5-Amino-6-(5'-phosphoribosylamino)uracil => 5-Amino-6-(5'-phospho-D-ribitylamino)uracil. 5-Amino-6-(5'-phospho-D-ribitylamino)uracil + NADP+ <=> 5-Amino-6-(5'-phosphoribosylamino)uracil + NADPH + H+ (R03458, EC 1.1.1.193). Catalysed by diaminohydroxyphosphoribosylaminopyrimidine deaminase / 5-amino-6-(5-phosphoribosylamino)uracil reductase: ribD.
(4) 5-Amino-6-(5'-phospho-D-ribitylamino)uracil => 5-Amino-6-(1-D-ribitylamino)uracil. 5-Amino-6-(5'-phospho-D-ribitylamino)uracil + H2O <=> 5-Amino-6-(1-D-ribitylamino)uracil + Orthophosphate (R07280, EC 3.1.3.104). Catalysed by FMN hydrolase / 5-amino-6-(5-phospho-D-ribitylamino)uracil phosphatase: CWT12_05295.
(5) New starting compound: D-Ribulose 5-phosphate => L-3,4-Dihydroxybutan-2-one 4-phosphate. Reaction R07281.
(6) 5-Amino-6-(1-D-ribitylamino)uracil + L-3,4-Dihydroxybutan-2-one 4-phosphate => 6,7-Dimethyl-8-(D-ribityl)lumazine. Reaction R04457.
(7) 6,7-Dimethyl-8-(D-ribityl)lumazine => Riboflavin. Reaction R00066.
(8) Riboflavin => FMN. ATP + Riboflavin <=> ADP + FMN (R00549, EC 2.7.1.26). Catalysed by riboflavin kinase / FMN adenylyltransferase: CWT12_07910.
(9) FMN => FAD. ATP + FMN <=> Diphosphate + FAD (R00161, EC 2.7.7.2). Catalysed by riboflavin kinase / FMN adenylyltransferase: CWT12_07910.

Reaction sequence 2
(1) Pantothenate => D-4'-Phosphopantothenate. ATP + Pantothenate <=> ADP + D-4'-Phosphopantothenate (R03018, EC 2.7.1.33). Catalysed by type I pantothenate kinase: CWT12_10235.
(2) D-4'-Phosphopantothenate => (R)-4'-Phosphopantothenoyl-L-cysteine. CTP + D-4'-Phosphopantothenate + L-Cysteine <=> CMP + Diphosphate + (R)-4'-Phosphopantothenoyl-L-cysteine (R04231, EC 6.3.2.5). Catalysed by phosphopantothenoylcysteine decarboxylase / phosphopantothenate---cysteine ligase: coaBC (CWT12_05735).
(3) (R)-4'-Phosphopantothenoyl-L-cysteine => Pantetheine 4'-phosphate. (R)-4'-Phosphopantothenoyl-L-cysteine <=> Pantetheine 4'-phosphate + CO2 (R03269, EC 4.1.1.36). Catalysed by phosphopantothenoylcysteine decarboxylase / phosphopantothenate---cysteine ligase: coaBC.
(4) Pantetheine 4'-phosphate => Dephospho-CoA. ATP + Pantetheine 4'-phosphate <=> Diphosphate + Dephospho-CoA (R03035, EC 2.7.7.3). Catalysed by pantetheine-phosphate adenylyltransferase: CWT12_03800.
(5) Dephospho-CoA => CoA. ATP + Dephospho-CoA <=> ADP + CoA (R00130, EC 2.7.1.24). Catalysed by dephospho-CoA kinase: CWT12_05210.

Reaction sequence 3 (genes listed for only part of it)
(1) IMP => N6-(1,2-Dicarboxyethyl)-AMP. GTP + IMP + L-Aspartate <=> GDP + Orthophosphate + N6-(1,2-Dicarboxyethyl)-AMP (R01135, EC 6.3.4.4). Catalysed by adenylosuccinate synthase: CWT12_11760.
(2) N6-(1,2-Dicarboxyethyl)-AMP => AMP. N6-(1,2-Dicarboxyethyl)-AMP <=> Fumarate + AMP (R01083, EC 4.3.2.2). Catalysed by adenylosuccinate lyase: CWT12_00455.
(3) AMP => ADP. ATP + AMP <=> 2 ADP (R00127, EC 2.7.4.3). Catalysed by adenylate kinase: CWT12_10340.
(4) ADP => ATP. Reaction R00331.

Reaction sequence 4 (genes listed for only part of it)
(1) Octanoyl-[acp] => [Lipoyl-carrier protein E2]-N6-octanoyl-L-lysine. Reaction R12427.
(2) [Lipoyl-carrier protein E2]-N6-octanoyl-L-lysine => Enzyme N6-(dihydrolipoyl)lysine. [Lipoyl-carrier protein E2]-N6-octanoyl-L-lysine + [Fe-S] cluster scaffold protein carrying a [4Fe-4S]2+ cluster + 2 S-Adenosyl-L-methionine + 2 Reduced [2Fe-2S] ferredoxin + 8 H+ <=> Enzyme N6-(dihydrolipoyl)lysine + [Fe-S] cluster scaffold protein + 2 Hydrogen sulfide + 4 Fe2+ + 2 L-Methionine + 2 5'-Deoxyadenosine + 2 Oxidized [2Fe-2S] ferredoxin (R12423, EC 2.8.1.8). Catalysed by lipoyl synthase: lipA (CWT12_06185).
(3) From the substrate of step 1: Octanoyl-[acp] => [Glycine cleavage system H]-N6-octanoyl-L-lysine. Reaction R12428.
(4) [Glycine cleavage system H]-N6-octanoyl-L-lysine => Dihydrolipoylprotein. [Glycine cleavage system H]-N6-octanoyl-L-lysine + [Fe-S] cluster scaffold protein carrying a [4Fe-4S]2+ cluster + 2 S-Adenosyl-L-methionine + 2 Reduced [2Fe-2S] ferredoxin + 8 H+ <=> Dihydrolipoylprotein + [Fe-S] cluster scaffold protein + 2 Hydrogen sulfide + 4 Fe2+ + 2 L-Methionine + 2 5'-Deoxyadenosine + 2 Oxidized [2Fe-2S] ferredoxin (R12424, EC 2.8.1.8). Catalysed by lipoyl synthase: lipA.

Reaction sequence 5 (genes listed for only part of it)
(1) L-Valine <=> 3-Methyl-2-oxobutanoic acid. L-Valine + 2-Oxoglutarate <=> 3-Methyl-2-oxobutanoic acid + L-Glutamate (R01214, EC 2.6.1.42). Catalysed by branched-chain amino acid aminotransferase: CWT12_08970.
(2) 3-Methyl-2-oxobutanoic acid => 2-Dehydropantoate. 5,10-Methylenetetrahydrofolate + 3-Methyl-2-oxobutanoic acid + H2O <=> Tetrahydrofolate + 2-Dehydropantoate (R01226, EC 2.1.2.11). Catalysed by 3-methyl-2-oxobutanoate hydroxymethyltransferase: panB (CWT12_06240).
(3) 2-Dehydropantoate => (R)-Pantoate. Reaction R02472.
(4) New starting compound: L-Aspartate => beta-Alanine. L-Aspartate <=> beta-Alanine + CO2 (R00489, EC 4.1.1.11). Catalysed by aspartate 1-decarboxylase: CWT12_11205.
(5) (R)-Pantoate + beta-Alanine => Pantothenate. ATP + (R)-Pantoate + beta-Alanine <=> AMP + Diphosphate + Pantothenate (R02473, EC 6.3.2.1). Catalysed by pantoate--beta-alanine ligase: panC (CWT12_11220).

Further reactions
* Isochorismate => 2-Succinyl-5-enolpyruvyl-6-hydroxy-3-cyclohexene-1-carboxylate. Isochorismate + 2-Oxoglutarate <=> 2-Succinyl-5-enolpyruvyl-6-hydroxy-3-cyclohexene-1-carboxylate + CO2 (R08165, EC 2.2.1.9). Catalysed by 2-succinyl-5-enolpyruvyl-6-hydroxy-3-cyclohexene-1-carboxylate synthase: menD (CWT12_03130).
* 2-Succinylbenzoate => 2-Succinylbenzoyl-CoA. ATP + 2-Succinylbenzoate + CoA <=> AMP + Diphosphate + 2-Succinylbenzoyl-CoA (R04030, EC 6.2.1.26). Catalysed by o-succinylbenzoate---CoA ligase: CWT12_03060.
* 2-Succinylbenzoyl-CoA => 1,4-Dihydroxy-2-naphthoyl-CoA. 2-Succinylbenzoyl-CoA <=> 1,4-Dihydroxy-2-naphthoyl-CoA + H2O (R07263, EC 4.1.3.36). Catalysed by naphthoate synthase: CWT12_03095.
* Porphobilinogen => Hydroxymethylbilane. 4 Porphobilinogen + H2O <=> Hydroxymethylbilane + 4 Ammonia (R00084, EC 2.5.1.61). Catalysed by hydroxymethylbilane synthase: hemC (CWT12_12785).
* 4-Amino-2-methyl-5-(phosphooxymethyl)pyrimidine => 4-Amino-5-hydroxymethyl-2-methylpyrimidine diphosphate. ATP + 4-Amino-2-methyl-5-(phosphooxymethyl)pyrimidine <=> ADP + 4-Amino-5-hydroxymethyl-2-methylpyrimidine diphosphate (R04509, EC 2.7.4.7). Catalysed by hydroxymethylpyrimidine/phosphomethylpyrimidine kinase: thiD (CWT12_06810).
* Thiamin monophosphate => Thiamin diphosphate. ATP + Thiamin monophosphate <=> ADP + Thiamin diphosphate (R00617, EC 2.7.4.16). Catalysed by thiamine-monophosphate kinase: thiL (CWT12_03770).
* Nicotinate D-ribonucleotide => Deamino-NAD+. ATP + Nicotinate D-ribonucleotide <=> Diphosphate + Deamino-NAD+ (R03005, EC 2.7.7.18). Catalysed by nicotinate-nucleotide adenylyltransferase: CWT12_03940.
* Deamino-NAD+ => NAD+. ATP + Deamino-NAD+ + L-Glutamine + H2O <=> AMP + Diphosphate + NAD+ + L-Glutamate (R00257, EC 6.3.5.1). Catalysed by NAD+ synthase (glutamine-hydrolysing): CWT12_12580.
* D-Fructose 6-phosphate => D-Mannose 6-phosphate. D-Mannose 6-phosphate <=> D-Fructose 6-phosphate (R00772, EC 5.3.1.8). Catalysed by mannose-6-phosphate isomerase: manA (CWT12_09220).
* 6-(Hydroxymethyl)-7,8-dihydropterin => Dihydropteroate. 6-(Hydroxymethyl)-7,8-dihydropterin + 4-Aminobenzoate <=> Dihydropteroate + H2O (R03066, EC 2.5.1.15). Catalysed by dihydropteroate synthase: folP (CWT12_11240).
* 6-Hydroxymethyl-7,8-dihydropterin diphosphate => Dihydropteroate. 6-Hydroxymethyl-7,8-dihydropterin diphosphate + 4-Aminobenzoate <=> Diphosphate + Dihydropteroate (R03067, EC 2.5.1.15). Catalysed by dihydropteroate synthase: folP.
* Dihydropteroate => Dihydrofolate. ATP + Dihydropteroate + L-Glutamate <=> ADP + Orthophosphate + Dihydrofolate (R02237, EC 6.3.2.12, 6.3.2.17). Catalysed by dihydrofolate synthase / folylpolyglutamate synthase: CWT12_08165.
* 2-Oxo-3-hydroxy-4-phosphobutanoate <=> O-Phospho-4-hydroxy-L-threonine. O-Phospho-4-hydroxy-L-threonine + 2-Oxoglutarate <=> 2-Oxo-3-hydroxy-4-phosphobutanoate + L-Glutamate (R05085, EC 2.6.1.52). Catalysed by phosphoserine aminotransferase: CWT12_13095.
* L-Glutamine => Carbamoyl phosphate. 2 ATP + L-Glutamine + HCO3- + H2O <=> 2 ADP + Orthophosphate + L-Glutamate + Carbamoyl phosphate (R00575, EC 6.3.5.5). Catalysed by carbamoyl-phosphate synthase small subunit: CWT12_05765.
* Carbamoyl phosphate => N-Carbamoyl-L-aspartate. Carbamoyl phosphate + L-Aspartate <=> Orthophosphate + N-Carbamoyl-L-aspartate (R01397, EC 2.1.3.2). Catalysed by aspartate carbamoyltransferase catalytic subunit: CWT12_05775.
* Orotidine 5'-phosphate => UMP. Orotidine 5'-phosphate <=> UMP + CO2 (R00965, EC 4.1.1.23). Catalysed by orotidine-5'-phosphate decarboxylase: pyrF (CWT12_05755).
* (8S)-3',8-Cyclo-7,8-dihydroguanosine 5'-triphosphate => Precursor Z. (8S)-3',8-Cyclo-7,8-dihydroguanosine 5'-triphosphate + H2O <=> Precursor Z + Diphosphate (R11372, EC 4.6.1.17). Catalysed by cyclic pyranopterin monophosphate synthase: moaC (CWT12_04075).
* Tetrahydrofolate => 5,10-Methylenetetrahydrofolate. 5,10-Methylenetetrahydrofolate + Glycine + H2O <=> Tetrahydrofolate + L-Serine (R00945, EC 2.1.2.1). Catalysed by glycine hydroxymethyltransferase: CWT12_03225.
* GTP => 7,8-Dihydroneopterin 3'-triphosphate. GTP + H2O <=> 7,8-Dihydroneopterin 3'-triphosphate + Formate (R00424, EC 3.5.4.16). Catalysed by GTP cyclohydrolase IA: folE (CWT12_11245).
* NAD+ => NADP+. ATP + NAD+ <=> ADP + NADP+ (R00104, EC 2.7.1.23). Catalysed by NAD+ kinase: CWT12_04720.
* Tetrahydrofolate <=> THF-L-glutamate. ATP + Tetrahydrofolate + L-Glutamate <=> ADP + Orthophosphate + THF-L-glutamate (R00942, EC 6.3.2.17). Catalysed by dihydrofolate synthase / folylpolyglutamate synthase: CWT12_08165.
* 4-Amino-5-hydroxymethyl-2-methylpyrimidine => 4-Amino-2-methyl-5-(phosphooxymethyl)pyrimidine. ATP + 4-Amino-5-hydroxymethyl-2-methylpyrimidine <=> ADP + 4-Amino-2-methyl-5-(phosphooxymethyl)pyrimidine (R03471, EC 2.7.1.49). Catalysed by hydroxymethylpyrimidine/phosphomethylpyrimidine kinase: thiD.
* Enzyme N6-(dihydrolipoyl)lysine <=> Enzyme N6-(lipoyl)lysine. Enzyme N6-(dihydrolipoyl)lysine + NAD+ <=> Enzyme N6-(lipoyl)lysine + NADH + H+ (R07618, EC 1.8.1.4). Catalysed by dihydrolipoyl dehydrogenase: lpdA (CWT12_06155).
* Pyridoxal <=> Pyridoxal phosphate. ATP + Pyridoxal <=> ADP + Pyridoxal phosphate (R00174, EC 2.7.1.35). Catalysed by pyridoxine kinase: thiD (CWT12_13005).
* Nicotinate => Nicotinate D-ribonucleotide. Nicotinate D-ribonucleotide + Diphosphate + ADP + Orthophosphate <=> Nicotinate + 5-Phospho-alpha-D-ribose 1-diphosphate + ATP + H2O + H+ (R01724, EC 6.3.4.21). Catalysed by nicotinate phosphoribosyltransferase: CWT12_08680.
* Pyridoxine <=> Pyridoxine phosphate. ATP + Pyridoxine <=> ADP + Pyridoxine phosphate (R01909, EC 2.7.1.35). Catalysed by pyridoxine kinase: thiD.
* L-Cysteine => [Enzyme]-S-sulfanylcysteine. [Enzyme]-cysteine + L-Cysteine <=> [Enzyme]-S-sulfanylcysteine + L-Alanine (R07460, EC 2.8.1.7). Catalysed by cysteine desulfurase: CWT12_04500.
* THF-polyglutamate <=> THF-polyglutamate. ATP + THF-polyglutamate(n) + L-Glutamate <=> ADP + Orthophosphate + THF-polyglutamate(n+1) (R04241, EC 6.3.2.17). Catalysed by dihydrofolate synthase / folylpolyglutamate synthase: CWT12_08165.

Name of this pathway: Biosynthesis of cofactors - Actinomyces sp. 432
KEGG pathway actz01240
Class: Pathway map

Modules complete in this genome
* Riboflavin biosynthesis, plants and bacteria, GTP => riboflavin/FMN/FAD (M00125)
* Adenine ribonucleotide biosynthesis, IMP => ADP,ATP (M00049)
* Coenzyme A biosynthesis, pantothenate => CoA (M00120)
* Lipoic acid biosynthesis, plants and bacteria, octanoyl-ACP => dihydrolipoyl-E2/H (M00881)
